Protein degradation in Homo sapiens (part 1 of 2)
Subsystem of ecModel (SysBioChalmers/EnzymeConstrained_humanModels), a genome-scale metabolic model of Homo sapiens. It holds 120 reactions and 21 genes.

- albumin + 304 ATP + 304 H2O -> 304 ADP + 63 alanine + 27 arginine + 17 asparagine + 36 aspartate + 35 cysteine + 62 glutamate + 20 glutamine + 13 glycine + 16 histidine + 9 isoleucine + 64 leucine + 60 lysine + 7 methionine + 35 phenylalanine + 304 Pi + 24 proline + 28 serine + 29 threonine + 2 tryptophan + 19 tyrosine + 43 valine in the cytosol. HMR_5258, encoded by ALB.
- 43 ATP + 43 H2O + mitoApo-[ACP] -> 43 ADP + 3 alanine + arginine + asparagine + 13 aspartate + cysteine + 9 glutamate + 3 glutamine + 3 glycine + histidine + 8 isoleucine + 10 leucine + 7 lysine + 5 methionine + 3 phenylalanine + 43 Pi + 5 proline + 3 serine + threonine + 4 tyrosine + 6 valine in the mitochondria. HMR_5267, no gene assigned.
- 203 ATP + 203 H2O + haptoglobin -> 203 ADP + 30 alanine + 9 arginine + 21 asparagine + 25 aspartate + 12 cysteine + 25 glutamate + 17 glutamine + 31 glycine + 13 histidine + 18 isoleucine + 31 leucine + 35 lysine + 5 methionine + 8 phenylalanine + 203 Pi + 21 proline + 18 serine + 22 threonine + 8 tryptophan + 21 tyrosine + 36 valine in the cytosol. HMR_5273, no gene assigned.
- antitrypsin + 209 ATP + 209 H2O -> pmet_HMR_5263 in the lysosome. (arm), encoded by CTSA or CTSG or LGMN or CTSZ or CTSH or CTSC or CTSD or NAPSA or CTSL or CTSV or CTSK or CTSS or CTSB or TPP1 or CTSW or CTSF or CTSE or CTSO.
- 1.5632e-07 prot_P10619 [extracellular] + pmet_HMR_5263 [lysosome] -> 209 ADP [lysosome] + 26 alanine [lysosome] + 7 arginine [lysosome] + 19 asparagine [lysosome] + 24 aspartate [lysosome] + 3 cysteine [lysosome] + 32 glutamate [lysosome] + 18 glutamine [lysosome] + 24 glycine [lysosome] + 13 histidine [lysosome] + 20 isoleucine [lysosome] + 51 leucine [lysosome] + 34 lysine [lysosome] + 10 methionine [lysosome] + 27 phenylalanine [lysosome] + 209 Pi [lysosome] + 19 proline [lysosome] + 25 serine [lysosome] + 30 threonine [lysosome] + 3 tryptophan [lysosome] + 6 tyrosine [lysosome] + 27 valine [lysosome]. (No1), encoded by CTSA.
- pmet_HMR_5263 [lysosome] + 2.7778e-06 prot_P08311 [extracellular] -> 209 ADP [lysosome] + 26 alanine [lysosome] + 7 arginine [lysosome] + 19 asparagine [lysosome] + 24 aspartate [lysosome] + 3 cysteine [lysosome] + 32 glutamate [lysosome] + 18 glutamine [lysosome] + 24 glycine [lysosome] + 13 histidine [lysosome] + 20 isoleucine [lysosome] + 51 leucine [lysosome] + 34 lysine [lysosome] + 10 methionine [lysosome] + 27 phenylalanine [lysosome] + 209 Pi [lysosome] + 19 proline [lysosome] + 25 serine [lysosome] + 30 threonine [lysosome] + 3 tryptophan [lysosome] + 6 tyrosine [lysosome] + 27 valine [lysosome]. (No2), encoded by CTSG.
- pmet_HMR_5263 [lysosome] + 6.0386e-06 prot_Q99538 [extracellular] -> 209 ADP [lysosome] + 26 alanine [lysosome] + 7 arginine [lysosome] + 19 asparagine [lysosome] + 24 aspartate [lysosome] + 3 cysteine [lysosome] + 32 glutamate [lysosome] + 18 glutamine [lysosome] + 24 glycine [lysosome] + 13 histidine [lysosome] + 20 isoleucine [lysosome] + 51 leucine [lysosome] + 34 lysine [lysosome] + 10 methionine [lysosome] + 27 phenylalanine [lysosome] + 209 Pi [lysosome] + 19 proline [lysosome] + 25 serine [lysosome] + 30 threonine [lysosome] + 3 tryptophan [lysosome] + 6 tyrosine [lysosome] + 27 valine [lysosome]. (No3), encoded by LGMN.
- pmet_HMR_5263 [lysosome] + 4.5687e-05 prot_Q9UBR2 [extracellular] -> 209 ADP [lysosome] + 26 alanine [lysosome] + 7 arginine [lysosome] + 19 asparagine [lysosome] + 24 aspartate [lysosome] + 3 cysteine [lysosome] + 32 glutamate [lysosome] + 18 glutamine [lysosome] + 24 glycine [lysosome] + 13 histidine [lysosome] + 20 isoleucine [lysosome] + 51 leucine [lysosome] + 34 lysine [lysosome] + 10 methionine [lysosome] + 27 phenylalanine [lysosome] + 209 Pi [lysosome] + 19 proline [lysosome] + 25 serine [lysosome] + 30 threonine [lysosome] + 3 tryptophan [lysosome] + 6 tyrosine [lysosome] + 27 valine [lysosome]. (No4), encoded by CTSZ.
- pmet_HMR_5263 [lysosome] + 0.00010979 prot_P09668 [extracellular] -> 209 ADP [lysosome] + 26 alanine [lysosome] + 7 arginine [lysosome] + 19 asparagine [lysosome] + 24 aspartate [lysosome] + 3 cysteine [lysosome] + 32 glutamate [lysosome] + 18 glutamine [lysosome] + 24 glycine [lysosome] + 13 histidine [lysosome] + 20 isoleucine [lysosome] + 51 leucine [lysosome] + 34 lysine [lysosome] + 10 methionine [lysosome] + 27 phenylalanine [lysosome] + 209 Pi [lysosome] + 19 proline [lysosome] + 25 serine [lysosome] + 30 threonine [lysosome] + 3 tryptophan [lysosome] + 6 tyrosine [lysosome] + 27 valine [lysosome]. (No5), encoded by CTSH.
- pmet_HMR_5263 [lysosome] + 9.4805e-07 prot_P53634 [extracellular] -> 209 ADP [lysosome] + 26 alanine [lysosome] + 7 arginine [lysosome] + 19 asparagine [lysosome] + 24 aspartate [lysosome] + 3 cysteine [lysosome] + 32 glutamate [lysosome] + 18 glutamine [lysosome] + 24 glycine [lysosome] + 13 histidine [lysosome] + 20 isoleucine [lysosome] + 51 leucine [lysosome] + 34 lysine [lysosome] + 10 methionine [lysosome] + 27 phenylalanine [lysosome] + 209 Pi [lysosome] + 19 proline [lysosome] + 25 serine [lysosome] + 30 threonine [lysosome] + 3 tryptophan [lysosome] + 6 tyrosine [lysosome] + 27 valine [lysosome]. (No6), encoded by CTSC.
- pmet_HMR_5263 [lysosome] + 8.8464e-06 prot_P07339 [extracellular] -> 209 ADP [lysosome] + 26 alanine [lysosome] + 7 arginine [lysosome] + 19 asparagine [lysosome] + 24 aspartate [lysosome] + 3 cysteine [lysosome] + 32 glutamate [lysosome] + 18 glutamine [lysosome] + 24 glycine [lysosome] + 13 histidine [lysosome] + 20 isoleucine [lysosome] + 51 leucine [lysosome] + 34 lysine [lysosome] + 10 methionine [lysosome] + 27 phenylalanine [lysosome] + 209 Pi [lysosome] + 19 proline [lysosome] + 25 serine [lysosome] + 30 threonine [lysosome] + 3 tryptophan [lysosome] + 6 tyrosine [lysosome] + 27 valine [lysosome]. (No7), encoded by CTSD.
- pmet_HMR_5263 [lysosome] + 7.716e-07 prot_O96009 [extracellular] -> 209 ADP [lysosome] + 26 alanine [lysosome] + 7 arginine [lysosome] + 19 asparagine [lysosome] + 24 aspartate [lysosome] + 3 cysteine [lysosome] + 32 glutamate [lysosome] + 18 glutamine [lysosome] + 24 glycine [lysosome] + 13 histidine [lysosome] + 20 isoleucine [lysosome] + 51 leucine [lysosome] + 34 lysine [lysosome] + 10 methionine [lysosome] + 27 phenylalanine [lysosome] + 209 Pi [lysosome] + 19 proline [lysosome] + 25 serine [lysosome] + 30 threonine [lysosome] + 3 tryptophan [lysosome] + 6 tyrosine [lysosome] + 27 valine [lysosome]. (No8), encoded by NAPSA.
- pmet_HMR_5263 [lysosome] + 5.5556e-06 prot_P07711 [extracellular] -> 209 ADP [lysosome] + 26 alanine [lysosome] + 7 arginine [lysosome] + 19 asparagine [lysosome] + 24 aspartate [lysosome] + 3 cysteine [lysosome] + 32 glutamate [lysosome] + 18 glutamine [lysosome] + 24 glycine [lysosome] + 13 histidine [lysosome] + 20 isoleucine [lysosome] + 51 leucine [lysosome] + 34 lysine [lysosome] + 10 methionine [lysosome] + 27 phenylalanine [lysosome] + 209 Pi [lysosome] + 19 proline [lysosome] + 25 serine [lysosome] + 30 threonine [lysosome] + 3 tryptophan [lysosome] + 6 tyrosine [lysosome] + 27 valine [lysosome]. (No9), encoded by CTSL.
- pmet_HMR_5263 [lysosome] + 1.7806e-06 prot_O60911 [extracellular] -> 209 ADP [lysosome] + 26 alanine [lysosome] + 7 arginine [lysosome] + 19 asparagine [lysosome] + 24 aspartate [lysosome] + 3 cysteine [lysosome] + 32 glutamate [lysosome] + 18 glutamine [lysosome] + 24 glycine [lysosome] + 13 histidine [lysosome] + 20 isoleucine [lysosome] + 51 leucine [lysosome] + 34 lysine [lysosome] + 10 methionine [lysosome] + 27 phenylalanine [lysosome] + 209 Pi [lysosome] + 19 proline [lysosome] + 25 serine [lysosome] + 30 threonine [lysosome] + 3 tryptophan [lysosome] + 6 tyrosine [lysosome] + 27 valine [lysosome]. (No10), encoded by CTSV.
- pmet_HMR_5263 [lysosome] + 3.0525e-06 prot_P43235 [extracellular] -> 209 ADP [lysosome] + 26 alanine [lysosome] + 7 arginine [lysosome] + 19 asparagine [lysosome] + 24 aspartate [lysosome] + 3 cysteine [lysosome] + 32 glutamate [lysosome] + 18 glutamine [lysosome] + 24 glycine [lysosome] + 13 histidine [lysosome] + 20 isoleucine [lysosome] + 51 leucine [lysosome] + 34 lysine [lysosome] + 10 methionine [lysosome] + 27 phenylalanine [lysosome] + 209 Pi [lysosome] + 19 proline [lysosome] + 25 serine [lysosome] + 30 threonine [lysosome] + 3 tryptophan [lysosome] + 6 tyrosine [lysosome] + 27 valine [lysosome]. (No11), encoded by CTSK.
- pmet_HMR_5263 [lysosome] + 6.3131e-06 prot_P25774 [extracellular] -> 209 ADP [lysosome] + 26 alanine [lysosome] + 7 arginine [lysosome] + 19 asparagine [lysosome] + 24 aspartate [lysosome] + 3 cysteine [lysosome] + 32 glutamate [lysosome] + 18 glutamine [lysosome] + 24 glycine [lysosome] + 13 histidine [lysosome] + 20 isoleucine [lysosome] + 51 leucine [lysosome] + 34 lysine [lysosome] + 10 methionine [lysosome] + 27 phenylalanine [lysosome] + 209 Pi [lysosome] + 19 proline [lysosome] + 25 serine [lysosome] + 30 threonine [lysosome] + 3 tryptophan [lysosome] + 6 tyrosine [lysosome] + 27 valine [lysosome]. (No12), encoded by CTSS.
- pmet_HMR_5263 [lysosome] + 7.6313e-07 prot_P07858 [extracellular] -> 209 ADP [lysosome] + 26 alanine [lysosome] + 7 arginine [lysosome] + 19 asparagine [lysosome] + 24 aspartate [lysosome] + 3 cysteine [lysosome] + 32 glutamate [lysosome] + 18 glutamine [lysosome] + 24 glycine [lysosome] + 13 histidine [lysosome] + 20 isoleucine [lysosome] + 51 leucine [lysosome] + 34 lysine [lysosome] + 10 methionine [lysosome] + 27 phenylalanine [lysosome] + 209 Pi [lysosome] + 19 proline [lysosome] + 25 serine [lysosome] + 30 threonine [lysosome] + 3 tryptophan [lysosome] + 6 tyrosine [lysosome] + 27 valine [lysosome]. (No13), encoded by CTSB.
- pmet_HMR_5263 [lysosome] + 6.6677e-06 prot_O14773 [extracellular] -> 209 ADP [lysosome] + 26 alanine [lysosome] + 7 arginine [lysosome] + 19 asparagine [lysosome] + 24 aspartate [lysosome] + 3 cysteine [lysosome] + 32 glutamate [lysosome] + 18 glutamine [lysosome] + 24 glycine [lysosome] + 13 histidine [lysosome] + 20 isoleucine [lysosome] + 51 leucine [lysosome] + 34 lysine [lysosome] + 10 methionine [lysosome] + 27 phenylalanine [lysosome] + 209 Pi [lysosome] + 19 proline [lysosome] + 25 serine [lysosome] + 30 threonine [lysosome] + 3 tryptophan [lysosome] + 6 tyrosine [lysosome] + 27 valine [lysosome]. (No14), encoded by TPP1.
- pmet_HMR_5263 [lysosome] + 7.6313e-07 prot_P56202 [extracellular] -> 209 ADP [lysosome] + 26 alanine [lysosome] + 7 arginine [lysosome] + 19 asparagine [lysosome] + 24 aspartate [lysosome] + 3 cysteine [lysosome] + 32 glutamate [lysosome] + 18 glutamine [lysosome] + 24 glycine [lysosome] + 13 histidine [lysosome] + 20 isoleucine [lysosome] + 51 leucine [lysosome] + 34 lysine [lysosome] + 10 methionine [lysosome] + 27 phenylalanine [lysosome] + 209 Pi [lysosome] + 19 proline [lysosome] + 25 serine [lysosome] + 30 threonine [lysosome] + 3 tryptophan [lysosome] + 6 tyrosine [lysosome] + 27 valine [lysosome]. (No15), encoded by CTSW.
- pmet_HMR_5263 [lysosome] + 9.5785e-05 prot_Q9UBX1 [extracellular] -> 209 ADP [lysosome] + 26 alanine [lysosome] + 7 arginine [lysosome] + 19 asparagine [lysosome] + 24 aspartate [lysosome] + 3 cysteine [lysosome] + 32 glutamate [lysosome] + 18 glutamine [lysosome] + 24 glycine [lysosome] + 13 histidine [lysosome] + 20 isoleucine [lysosome] + 51 leucine [lysosome] + 34 lysine [lysosome] + 10 methionine [lysosome] + 27 phenylalanine [lysosome] + 209 Pi [lysosome] + 19 proline [lysosome] + 25 serine [lysosome] + 30 threonine [lysosome] + 3 tryptophan [lysosome] + 6 tyrosine [lysosome] + 27 valine [lysosome]. (No16), encoded by CTSF.
- pmet_HMR_5263 [lysosome] + 7.716e-07 prot_P14091 [extracellular] -> 209 ADP [lysosome] + 26 alanine [lysosome] + 7 arginine [lysosome] + 19 asparagine [lysosome] + 24 aspartate [lysosome] + 3 cysteine [lysosome] + 32 glutamate [lysosome] + 18 glutamine [lysosome] + 24 glycine [lysosome] + 13 histidine [lysosome] + 20 isoleucine [lysosome] + 51 leucine [lysosome] + 34 lysine [lysosome] + 10 methionine [lysosome] + 27 phenylalanine [lysosome] + 209 Pi [lysosome] + 19 proline [lysosome] + 25 serine [lysosome] + 30 threonine [lysosome] + 3 tryptophan [lysosome] + 6 tyrosine [lysosome] + 27 valine [lysosome]. (No17), encoded by CTSE.
- pmet_HMR_5263 [lysosome] + 7.6313e-07 prot_P43234 [extracellular] -> 209 ADP [lysosome] + 26 alanine [lysosome] + 7 arginine [lysosome] + 19 asparagine [lysosome] + 24 aspartate [lysosome] + 3 cysteine [lysosome] + 32 glutamate [lysosome] + 18 glutamine [lysosome] + 24 glycine [lysosome] + 13 histidine [lysosome] + 20 isoleucine [lysosome] + 51 leucine [lysosome] + 34 lysine [lysosome] + 10 methionine [lysosome] + 27 phenylalanine [lysosome] + 209 Pi [lysosome] + 19 proline [lysosome] + 25 serine [lysosome] + 30 threonine [lysosome] + 3 tryptophan [lysosome] + 6 tyrosine [lysosome] + 27 valine [lysosome]. (No18), encoded by CTSO.
- 203 ATP + 203 H2O + haptoglobin -> pmet_HMR_5274 in the lysosome. (arm), encoded by CTSA or CTSG or LGMN or CTSZ or CTSH or CTSC or CTSD or NAPSA or CTSL or CTSV or CTSK or CTSS or CTSB or TPP1 or CTSW or CTSF or CTSE or CTSO.
- 1.5632e-07 prot_P10619 [extracellular] + pmet_HMR_5274 [lysosome] -> 203 ADP [lysosome] + 30 alanine [lysosome] + 9 arginine [lysosome] + 21 asparagine [lysosome] + 25 aspartate [lysosome] + 12 cysteine [lysosome] + 25 glutamate [lysosome] + 17 glutamine [lysosome] + 31 glycine [lysosome] + 13 histidine [lysosome] + 18 isoleucine [lysosome] + 31 leucine [lysosome] + 35 lysine [lysosome] + 5 methionine [lysosome] + 8 phenylalanine [lysosome] + 203 Pi [lysosome] + 21 proline [lysosome] + 18 serine [lysosome] + 22 threonine [lysosome] + 8 tryptophan [lysosome] + 21 tyrosine [lysosome] + 36 valine [lysosome]. (No1), encoded by CTSA.
- 2.7778e-06 prot_P08311 [extracellular] + pmet_HMR_5274 [lysosome] -> 203 ADP [lysosome] + 30 alanine [lysosome] + 9 arginine [lysosome] + 21 asparagine [lysosome] + 25 aspartate [lysosome] + 12 cysteine [lysosome] + 25 glutamate [lysosome] + 17 glutamine [lysosome] + 31 glycine [lysosome] + 13 histidine [lysosome] + 18 isoleucine [lysosome] + 31 leucine [lysosome] + 35 lysine [lysosome] + 5 methionine [lysosome] + 8 phenylalanine [lysosome] + 203 Pi [lysosome] + 21 proline [lysosome] + 18 serine [lysosome] + 22 threonine [lysosome] + 8 tryptophan [lysosome] + 21 tyrosine [lysosome] + 36 valine [lysosome]. (No2), encoded by CTSG.
- 6.0386e-06 prot_Q99538 [extracellular] + pmet_HMR_5274 [lysosome] -> 203 ADP [lysosome] + 30 alanine [lysosome] + 9 arginine [lysosome] + 21 asparagine [lysosome] + 25 aspartate [lysosome] + 12 cysteine [lysosome] + 25 glutamate [lysosome] + 17 glutamine [lysosome] + 31 glycine [lysosome] + 13 histidine [lysosome] + 18 isoleucine [lysosome] + 31 leucine [lysosome] + 35 lysine [lysosome] + 5 methionine [lysosome] + 8 phenylalanine [lysosome] + 203 Pi [lysosome] + 21 proline [lysosome] + 18 serine [lysosome] + 22 threonine [lysosome] + 8 tryptophan [lysosome] + 21 tyrosine [lysosome] + 36 valine [lysosome]. (No3), encoded by LGMN.
- 4.5687e-05 prot_Q9UBR2 [extracellular] + pmet_HMR_5274 [lysosome] -> 203 ADP [lysosome] + 30 alanine [lysosome] + 9 arginine [lysosome] + 21 asparagine [lysosome] + 25 aspartate [lysosome] + 12 cysteine [lysosome] + 25 glutamate [lysosome] + 17 glutamine [lysosome] + 31 glycine [lysosome] + 13 histidine [lysosome] + 18 isoleucine [lysosome] + 31 leucine [lysosome] + 35 lysine [lysosome] + 5 methionine [lysosome] + 8 phenylalanine [lysosome] + 203 Pi [lysosome] + 21 proline [lysosome] + 18 serine [lysosome] + 22 threonine [lysosome] + 8 tryptophan [lysosome] + 21 tyrosine [lysosome] + 36 valine [lysosome]. (No4), encoded by CTSZ.
- 0.00010979 prot_P09668 [extracellular] + pmet_HMR_5274 [lysosome] -> 203 ADP [lysosome] + 30 alanine [lysosome] + 9 arginine [lysosome] + 21 asparagine [lysosome] + 25 aspartate [lysosome] + 12 cysteine [lysosome] + 25 glutamate [lysosome] + 17 glutamine [lysosome] + 31 glycine [lysosome] + 13 histidine [lysosome] + 18 isoleucine [lysosome] + 31 leucine [lysosome] + 35 lysine [lysosome] + 5 methionine [lysosome] + 8 phenylalanine [lysosome] + 203 Pi [lysosome] + 21 proline [lysosome] + 18 serine [lysosome] + 22 threonine [lysosome] + 8 tryptophan [lysosome] + 21 tyrosine [lysosome] + 36 valine [lysosome]. (No5), encoded by CTSH.
- 9.4805e-07 prot_P53634 [extracellular] + pmet_HMR_5274 [lysosome] -> 203 ADP [lysosome] + 30 alanine [lysosome] + 9 arginine [lysosome] + 21 asparagine [lysosome] + 25 aspartate [lysosome] + 12 cysteine [lysosome] + 25 glutamate [lysosome] + 17 glutamine [lysosome] + 31 glycine [lysosome] + 13 histidine [lysosome] + 18 isoleucine [lysosome] + 31 leucine [lysosome] + 35 lysine [lysosome] + 5 methionine [lysosome] + 8 phenylalanine [lysosome] + 203 Pi [lysosome] + 21 proline [lysosome] + 18 serine [lysosome] + 22 threonine [lysosome] + 8 tryptophan [lysosome] + 21 tyrosine [lysosome] + 36 valine [lysosome]. (No6), encoded by CTSC.
- 8.8464e-06 prot_P07339 [extracellular] + pmet_HMR_5274 [lysosome] -> 203 ADP [lysosome] + 30 alanine [lysosome] + 9 arginine [lysosome] + 21 asparagine [lysosome] + 25 aspartate [lysosome] + 12 cysteine [lysosome] + 25 glutamate [lysosome] + 17 glutamine [lysosome] + 31 glycine [lysosome] + 13 histidine [lysosome] + 18 isoleucine [lysosome] + 31 leucine [lysosome] + 35 lysine [lysosome] + 5 methionine [lysosome] + 8 phenylalanine [lysosome] + 203 Pi [lysosome] + 21 proline [lysosome] + 18 serine [lysosome] + 22 threonine [lysosome] + 8 tryptophan [lysosome] + 21 tyrosine [lysosome] + 36 valine [lysosome]. (No7), encoded by CTSD.
- 7.716e-07 prot_O96009 [extracellular] + pmet_HMR_5274 [lysosome] -> 203 ADP [lysosome] + 30 alanine [lysosome] + 9 arginine [lysosome] + 21 asparagine [lysosome] + 25 aspartate [lysosome] + 12 cysteine [lysosome] + 25 glutamate [lysosome] + 17 glutamine [lysosome] + 31 glycine [lysosome] + 13 histidine [lysosome] + 18 isoleucine [lysosome] + 31 leucine [lysosome] + 35 lysine [lysosome] + 5 methionine [lysosome] + 8 phenylalanine [lysosome] + 203 Pi [lysosome] + 21 proline [lysosome] + 18 serine [lysosome] + 22 threonine [lysosome] + 8 tryptophan [lysosome] + 21 tyrosine [lysosome] + 36 valine [lysosome]. (No8), encoded by NAPSA.
- 5.5556e-06 prot_P07711 [extracellular] + pmet_HMR_5274 [lysosome] -> 203 ADP [lysosome] + 30 alanine [lysosome] + 9 arginine [lysosome] + 21 asparagine [lysosome] + 25 aspartate [lysosome] + 12 cysteine [lysosome] + 25 glutamate [lysosome] + 17 glutamine [lysosome] + 31 glycine [lysosome] + 13 histidine [lysosome] + 18 isoleucine [lysosome] + 31 leucine [lysosome] + 35 lysine [lysosome] + 5 methionine [lysosome] + 8 phenylalanine [lysosome] + 203 Pi [lysosome] + 21 proline [lysosome] + 18 serine [lysosome] + 22 threonine [lysosome] + 8 tryptophan [lysosome] + 21 tyrosine [lysosome] + 36 valine [lysosome]. (No9), encoded by CTSL.
- 1.7806e-06 prot_O60911 [extracellular] + pmet_HMR_5274 [lysosome] -> 203 ADP [lysosome] + 30 alanine [lysosome] + 9 arginine [lysosome] + 21 asparagine [lysosome] + 25 aspartate [lysosome] + 12 cysteine [lysosome] + 25 glutamate [lysosome] + 17 glutamine [lysosome] + 31 glycine [lysosome] + 13 histidine [lysosome] + 18 isoleucine [lysosome] + 31 leucine [lysosome] + 35 lysine [lysosome] + 5 methionine [lysosome] + 8 phenylalanine [lysosome] + 203 Pi [lysosome] + 21 proline [lysosome] + 18 serine [lysosome] + 22 threonine [lysosome] + 8 tryptophan [lysosome] + 21 tyrosine [lysosome] + 36 valine [lysosome]. (No10), encoded by CTSV.
- 3.0525e-06 prot_P43235 [extracellular] + pmet_HMR_5274 [lysosome] -> 203 ADP [lysosome] + 30 alanine [lysosome] + 9 arginine [lysosome] + 21 asparagine [lysosome] + 25 aspartate [lysosome] + 12 cysteine [lysosome] + 25 glutamate [lysosome] + 17 glutamine [lysosome] + 31 glycine [lysosome] + 13 histidine [lysosome] + 18 isoleucine [lysosome] + 31 leucine [lysosome] + 35 lysine [lysosome] + 5 methionine [lysosome] + 8 phenylalanine [lysosome] + 203 Pi [lysosome] + 21 proline [lysosome] + 18 serine [lysosome] + 22 threonine [lysosome] + 8 tryptophan [lysosome] + 21 tyrosine [lysosome] + 36 valine [lysosome]. (No11), encoded by CTSK.
- 6.3131e-06 prot_P25774 [extracellular] + pmet_HMR_5274 [lysosome] -> 203 ADP [lysosome] + 30 alanine [lysosome] + 9 arginine [lysosome] + 21 asparagine [lysosome] + 25 aspartate [lysosome] + 12 cysteine [lysosome] + 25 glutamate [lysosome] + 17 glutamine [lysosome] + 31 glycine [lysosome] + 13 histidine [lysosome] + 18 isoleucine [lysosome] + 31 leucine [lysosome] + 35 lysine [lysosome] + 5 methionine [lysosome] + 8 phenylalanine [lysosome] + 203 Pi [lysosome] + 21 proline [lysosome] + 18 serine [lysosome] + 22 threonine [lysosome] + 8 tryptophan [lysosome] + 21 tyrosine [lysosome] + 36 valine [lysosome]. (No12), encoded by CTSS.
- 7.6313e-07 prot_P07858 [extracellular] + pmet_HMR_5274 [lysosome] -> 203 ADP [lysosome] + 30 alanine [lysosome] + 9 arginine [lysosome] + 21 asparagine [lysosome] + 25 aspartate [lysosome] + 12 cysteine [lysosome] + 25 glutamate [lysosome] + 17 glutamine [lysosome] + 31 glycine [lysosome] + 13 histidine [lysosome] + 18 isoleucine [lysosome] + 31 leucine [lysosome] + 35 lysine [lysosome] + 5 methionine [lysosome] + 8 phenylalanine [lysosome] + 203 Pi [lysosome] + 21 proline [lysosome] + 18 serine [lysosome] + 22 threonine [lysosome] + 8 tryptophan [lysosome] + 21 tyrosine [lysosome] + 36 valine [lysosome]. (No13), encoded by CTSB.
- 6.6677e-06 prot_O14773 [extracellular] + pmet_HMR_5274 [lysosome] -> 203 ADP [lysosome] + 30 alanine [lysosome] + 9 arginine [lysosome] + 21 asparagine [lysosome] + 25 aspartate [lysosome] + 12 cysteine [lysosome] + 25 glutamate [lysosome] + 17 glutamine [lysosome] + 31 glycine [lysosome] + 13 histidine [lysosome] + 18 isoleucine [lysosome] + 31 leucine [lysosome] + 35 lysine [lysosome] + 5 methionine [lysosome] + 8 phenylalanine [lysosome] + 203 Pi [lysosome] + 21 proline [lysosome] + 18 serine [lysosome] + 22 threonine [lysosome] + 8 tryptophan [lysosome] + 21 tyrosine [lysosome] + 36 valine [lysosome]. (No14), encoded by TPP1.
- 7.6313e-07 prot_P56202 [extracellular] + pmet_HMR_5274 [lysosome] -> 203 ADP [lysosome] + 30 alanine [lysosome] + 9 arginine [lysosome] + 21 asparagine [lysosome] + 25 aspartate [lysosome] + 12 cysteine [lysosome] + 25 glutamate [lysosome] + 17 glutamine [lysosome] + 31 glycine [lysosome] + 13 histidine [lysosome] + 18 isoleucine [lysosome] + 31 leucine [lysosome] + 35 lysine [lysosome] + 5 methionine [lysosome] + 8 phenylalanine [lysosome] + 203 Pi [lysosome] + 21 proline [lysosome] + 18 serine [lysosome] + 22 threonine [lysosome] + 8 tryptophan [lysosome] + 21 tyrosine [lysosome] + 36 valine [lysosome]. (No15), encoded by CTSW.
- 9.5785e-05 prot_Q9UBX1 [extracellular] + pmet_HMR_5274 [lysosome] -> 203 ADP [lysosome] + 30 alanine [lysosome] + 9 arginine [lysosome] + 21 asparagine [lysosome] + 25 aspartate [lysosome] + 12 cysteine [lysosome] + 25 glutamate [lysosome] + 17 glutamine [lysosome] + 31 glycine [lysosome] + 13 histidine [lysosome] + 18 isoleucine [lysosome] + 31 leucine [lysosome] + 35 lysine [lysosome] + 5 methionine [lysosome] + 8 phenylalanine [lysosome] + 203 Pi [lysosome] + 21 proline [lysosome] + 18 serine [lysosome] + 22 threonine [lysosome] + 8 tryptophan [lysosome] + 21 tyrosine [lysosome] + 36 valine [lysosome]. (No16), encoded by CTSF.
- 7.716e-07 prot_P14091 [extracellular] + pmet_HMR_5274 [lysosome] -> 203 ADP [lysosome] + 30 alanine [lysosome] + 9 arginine [lysosome] + 21 asparagine [lysosome] + 25 aspartate [lysosome] + 12 cysteine [lysosome] + 25 glutamate [lysosome] + 17 glutamine [lysosome] + 31 glycine [lysosome] + 13 histidine [lysosome] + 18 isoleucine [lysosome] + 31 leucine [lysosome] + 35 lysine [lysosome] + 5 methionine [lysosome] + 8 phenylalanine [lysosome] + 203 Pi [lysosome] + 21 proline [lysosome] + 18 serine [lysosome] + 22 threonine [lysosome] + 8 tryptophan [lysosome] + 21 tyrosine [lysosome] + 36 valine [lysosome]. (No17), encoded by CTSE.
- 7.6313e-07 prot_P43234 [extracellular] + pmet_HMR_5274 [lysosome] -> 203 ADP [lysosome] + 30 alanine [lysosome] + 9 arginine [lysosome] + 21 asparagine [lysosome] + 25 aspartate [lysosome] + 12 cysteine [lysosome] + 25 glutamate [lysosome] + 17 glutamine [lysosome] + 31 glycine [lysosome] + 13 histidine [lysosome] + 18 isoleucine [lysosome] + 31 leucine [lysosome] + 35 lysine [lysosome] + 5 methionine [lysosome] + 8 phenylalanine [lysosome] + 203 Pi [lysosome] + 21 proline [lysosome] + 18 serine [lysosome] + 22 threonine [lysosome] + 8 tryptophan [lysosome] + 21 tyrosine [lysosome] + 36 valine [lysosome]. (No18), encoded by CTSO.
- apoE + 158 ATP + 158 H2O -> pmet_HMR_5282 in the lysosome. (arm), encoded by CTSA or CTSG or LGMN or CTSZ or CTSH or CTSC or CTSD or NAPSA or CTSL or CTSV or CTSK or CTSS or CTSB or TPP1 or CTSW or CTSF or CTSE or CTSO.
- 1.5632e-07 prot_P10619 [extracellular] + pmet_HMR_5282 [lysosome] -> 158 ADP [lysosome] + 39 alanine [lysosome] + 34 arginine [lysosome] + asparagine [lysosome] + 11 aspartate [lysosome] + 2 cysteine [lysosome] + 40 glutamate [lysosome] + 32 glutamine [lysosome] + 18 glycine [lysosome] + 2 histidine [lysosome] + 2 isoleucine [lysosome] + 41 leucine [lysosome] + 13 lysine [lysosome] + 8 methionine [lysosome] + 4 phenylalanine [lysosome] + 158 Pi [lysosome] + 8 proline [lysosome] + 14 serine [lysosome] + 12 threonine [lysosome] + 8 tryptophan [lysosome] + 4 tyrosine [lysosome] + 24 valine [lysosome]. (No1), encoded by CTSA.
- 2.7778e-06 prot_P08311 [extracellular] + pmet_HMR_5282 [lysosome] -> 158 ADP [lysosome] + 39 alanine [lysosome] + 34 arginine [lysosome] + asparagine [lysosome] + 11 aspartate [lysosome] + 2 cysteine [lysosome] + 40 glutamate [lysosome] + 32 glutamine [lysosome] + 18 glycine [lysosome] + 2 histidine [lysosome] + 2 isoleucine [lysosome] + 41 leucine [lysosome] + 13 lysine [lysosome] + 8 methionine [lysosome] + 4 phenylalanine [lysosome] + 158 Pi [lysosome] + 8 proline [lysosome] + 14 serine [lysosome] + 12 threonine [lysosome] + 8 tryptophan [lysosome] + 4 tyrosine [lysosome] + 24 valine [lysosome]. (No2), encoded by CTSG.
- 6.0386e-06 prot_Q99538 [extracellular] + pmet_HMR_5282 [lysosome] -> 158 ADP [lysosome] + 39 alanine [lysosome] + 34 arginine [lysosome] + asparagine [lysosome] + 11 aspartate [lysosome] + 2 cysteine [lysosome] + 40 glutamate [lysosome] + 32 glutamine [lysosome] + 18 glycine [lysosome] + 2 histidine [lysosome] + 2 isoleucine [lysosome] + 41 leucine [lysosome] + 13 lysine [lysosome] + 8 methionine [lysosome] + 4 phenylalanine [lysosome] + 158 Pi [lysosome] + 8 proline [lysosome] + 14 serine [lysosome] + 12 threonine [lysosome] + 8 tryptophan [lysosome] + 4 tyrosine [lysosome] + 24 valine [lysosome]. (No3), encoded by LGMN.
- 4.5687e-05 prot_Q9UBR2 [extracellular] + pmet_HMR_5282 [lysosome] -> 158 ADP [lysosome] + 39 alanine [lysosome] + 34 arginine [lysosome] + asparagine [lysosome] + 11 aspartate [lysosome] + 2 cysteine [lysosome] + 40 glutamate [lysosome] + 32 glutamine [lysosome] + 18 glycine [lysosome] + 2 histidine [lysosome] + 2 isoleucine [lysosome] + 41 leucine [lysosome] + 13 lysine [lysosome] + 8 methionine [lysosome] + 4 phenylalanine [lysosome] + 158 Pi [lysosome] + 8 proline [lysosome] + 14 serine [lysosome] + 12 threonine [lysosome] + 8 tryptophan [lysosome] + 4 tyrosine [lysosome] + 24 valine [lysosome]. (No4), encoded by CTSZ.
- 0.00010979 prot_P09668 [extracellular] + pmet_HMR_5282 [lysosome] -> 158 ADP [lysosome] + 39 alanine [lysosome] + 34 arginine [lysosome] + asparagine [lysosome] + 11 aspartate [lysosome] + 2 cysteine [lysosome] + 40 glutamate [lysosome] + 32 glutamine [lysosome] + 18 glycine [lysosome] + 2 histidine [lysosome] + 2 isoleucine [lysosome] + 41 leucine [lysosome] + 13 lysine [lysosome] + 8 methionine [lysosome] + 4 phenylalanine [lysosome] + 158 Pi [lysosome] + 8 proline [lysosome] + 14 serine [lysosome] + 12 threonine [lysosome] + 8 tryptophan [lysosome] + 4 tyrosine [lysosome] + 24 valine [lysosome]. (No5), encoded by CTSH.
- 9.4805e-07 prot_P53634 [extracellular] + pmet_HMR_5282 [lysosome] -> 158 ADP [lysosome] + 39 alanine [lysosome] + 34 arginine [lysosome] + asparagine [lysosome] + 11 aspartate [lysosome] + 2 cysteine [lysosome] + 40 glutamate [lysosome] + 32 glutamine [lysosome] + 18 glycine [lysosome] + 2 histidine [lysosome] + 2 isoleucine [lysosome] + 41 leucine [lysosome] + 13 lysine [lysosome] + 8 methionine [lysosome] + 4 phenylalanine [lysosome] + 158 Pi [lysosome] + 8 proline [lysosome] + 14 serine [lysosome] + 12 threonine [lysosome] + 8 tryptophan [lysosome] + 4 tyrosine [lysosome] + 24 valine [lysosome]. (No6), encoded by CTSC.
- 8.8464e-06 prot_P07339 [extracellular] + pmet_HMR_5282 [lysosome] -> 158 ADP [lysosome] + 39 alanine [lysosome] + 34 arginine [lysosome] + asparagine [lysosome] + 11 aspartate [lysosome] + 2 cysteine [lysosome] + 40 glutamate [lysosome] + 32 glutamine [lysosome] + 18 glycine [lysosome] + 2 histidine [lysosome] + 2 isoleucine [lysosome] + 41 leucine [lysosome] + 13 lysine [lysosome] + 8 methionine [lysosome] + 4 phenylalanine [lysosome] + 158 Pi [lysosome] + 8 proline [lysosome] + 14 serine [lysosome] + 12 threonine [lysosome] + 8 tryptophan [lysosome] + 4 tyrosine [lysosome] + 24 valine [lysosome]. (No7), encoded by CTSD.
- 7.716e-07 prot_O96009 [extracellular] + pmet_HMR_5282 [lysosome] -> 158 ADP [lysosome] + 39 alanine [lysosome] + 34 arginine [lysosome] + asparagine [lysosome] + 11 aspartate [lysosome] + 2 cysteine [lysosome] + 40 glutamate [lysosome] + 32 glutamine [lysosome] + 18 glycine [lysosome] + 2 histidine [lysosome] + 2 isoleucine [lysosome] + 41 leucine [lysosome] + 13 lysine [lysosome] + 8 methionine [lysosome] + 4 phenylalanine [lysosome] + 158 Pi [lysosome] + 8 proline [lysosome] + 14 serine [lysosome] + 12 threonine [lysosome] + 8 tryptophan [lysosome] + 4 tyrosine [lysosome] + 24 valine [lysosome]. (No8), encoded by NAPSA.
- 5.5556e-06 prot_P07711 [extracellular] + pmet_HMR_5282 [lysosome] -> 158 ADP [lysosome] + 39 alanine [lysosome] + 34 arginine [lysosome] + asparagine [lysosome] + 11 aspartate [lysosome] + 2 cysteine [lysosome] + 40 glutamate [lysosome] + 32 glutamine [lysosome] + 18 glycine [lysosome] + 2 histidine [lysosome] + 2 isoleucine [lysosome] + 41 leucine [lysosome] + 13 lysine [lysosome] + 8 methionine [lysosome] + 4 phenylalanine [lysosome] + 158 Pi [lysosome] + 8 proline [lysosome] + 14 serine [lysosome] + 12 threonine [lysosome] + 8 tryptophan [lysosome] + 4 tyrosine [lysosome] + 24 valine [lysosome]. (No9), encoded by CTSL.
- 1.7806e-06 prot_O60911 [extracellular] + pmet_HMR_5282 [lysosome] -> 158 ADP [lysosome] + 39 alanine [lysosome] + 34 arginine [lysosome] + asparagine [lysosome] + 11 aspartate [lysosome] + 2 cysteine [lysosome] + 40 glutamate [lysosome] + 32 glutamine [lysosome] + 18 glycine [lysosome] + 2 histidine [lysosome] + 2 isoleucine [lysosome] + 41 leucine [lysosome] + 13 lysine [lysosome] + 8 methionine [lysosome] + 4 phenylalanine [lysosome] + 158 Pi [lysosome] + 8 proline [lysosome] + 14 serine [lysosome] + 12 threonine [lysosome] + 8 tryptophan [lysosome] + 4 tyrosine [lysosome] + 24 valine [lysosome]. (No10), encoded by CTSV.
- 3.0525e-06 prot_P43235 [extracellular] + pmet_HMR_5282 [lysosome] -> 158 ADP [lysosome] + 39 alanine [lysosome] + 34 arginine [lysosome] + asparagine [lysosome] + 11 aspartate [lysosome] + 2 cysteine [lysosome] + 40 glutamate [lysosome] + 32 glutamine [lysosome] + 18 glycine [lysosome] + 2 histidine [lysosome] + 2 isoleucine [lysosome] + 41 leucine [lysosome] + 13 lysine [lysosome] + 8 methionine [lysosome] + 4 phenylalanine [lysosome] + 158 Pi [lysosome] + 8 proline [lysosome] + 14 serine [lysosome] + 12 threonine [lysosome] + 8 tryptophan [lysosome] + 4 tyrosine [lysosome] + 24 valine [lysosome]. (No11), encoded by CTSK.
- 6.3131e-06 prot_P25774 [extracellular] + pmet_HMR_5282 [lysosome] -> 158 ADP [lysosome] + 39 alanine [lysosome] + 34 arginine [lysosome] + asparagine [lysosome] + 11 aspartate [lysosome] + 2 cysteine [lysosome] + 40 glutamate [lysosome] + 32 glutamine [lysosome] + 18 glycine [lysosome] + 2 histidine [lysosome] + 2 isoleucine [lysosome] + 41 leucine [lysosome] + 13 lysine [lysosome] + 8 methionine [lysosome] + 4 phenylalanine [lysosome] + 158 Pi [lysosome] + 8 proline [lysosome] + 14 serine [lysosome] + 12 threonine [lysosome] + 8 tryptophan [lysosome] + 4 tyrosine [lysosome] + 24 valine [lysosome]. (No12), encoded by CTSS.
- 7.6313e-07 prot_P07858 [extracellular] + pmet_HMR_5282 [lysosome] -> 158 ADP [lysosome] + 39 alanine [lysosome] + 34 arginine [lysosome] + asparagine [lysosome] + 11 aspartate [lysosome] + 2 cysteine [lysosome] + 40 glutamate [lysosome] + 32 glutamine [lysosome] + 18 glycine [lysosome] + 2 histidine [lysosome] + 2 isoleucine [lysosome] + 41 leucine [lysosome] + 13 lysine [lysosome] + 8 methionine [lysosome] + 4 phenylalanine [lysosome] + 158 Pi [lysosome] + 8 proline [lysosome] + 14 serine [lysosome] + 12 threonine [lysosome] + 8 tryptophan [lysosome] + 4 tyrosine [lysosome] + 24 valine [lysosome]. (No13), encoded by CTSB.
- 6.6677e-06 prot_O14773 [extracellular] + pmet_HMR_5282 [lysosome] -> 158 ADP [lysosome] + 39 alanine [lysosome] + 34 arginine [lysosome] + asparagine [lysosome] + 11 aspartate [lysosome] + 2 cysteine [lysosome] + 40 glutamate [lysosome] + 32 glutamine [lysosome] + 18 glycine [lysosome] + 2 histidine [lysosome] + 2 isoleucine [lysosome] + 41 leucine [lysosome] + 13 lysine [lysosome] + 8 methionine [lysosome] + 4 phenylalanine [lysosome] + 158 Pi [lysosome] + 8 proline [lysosome] + 14 serine [lysosome] + 12 threonine [lysosome] + 8 tryptophan [lysosome] + 4 tyrosine [lysosome] + 24 valine [lysosome]. (No14), encoded by TPP1.
- 7.6313e-07 prot_P56202 [extracellular] + pmet_HMR_5282 [lysosome] -> 158 ADP [lysosome] + 39 alanine [lysosome] + 34 arginine [lysosome] + asparagine [lysosome] + 11 aspartate [lysosome] + 2 cysteine [lysosome] + 40 glutamate [lysosome] + 32 glutamine [lysosome] + 18 glycine [lysosome] + 2 histidine [lysosome] + 2 isoleucine [lysosome] + 41 leucine [lysosome] + 13 lysine [lysosome] + 8 methionine [lysosome] + 4 phenylalanine [lysosome] + 158 Pi [lysosome] + 8 proline [lysosome] + 14 serine [lysosome] + 12 threonine [lysosome] + 8 tryptophan [lysosome] + 4 tyrosine [lysosome] + 24 valine [lysosome]. (No15), encoded by CTSW.
- 9.5785e-05 prot_Q9UBX1 [extracellular] + pmet_HMR_5282 [lysosome] -> 158 ADP [lysosome] + 39 alanine [lysosome] + 34 arginine [lysosome] + asparagine [lysosome] + 11 aspartate [lysosome] + 2 cysteine [lysosome] + 40 glutamate [lysosome] + 32 glutamine [lysosome] + 18 glycine [lysosome] + 2 histidine [lysosome] + 2 isoleucine [lysosome] + 41 leucine [lysosome] + 13 lysine [lysosome] + 8 methionine [lysosome] + 4 phenylalanine [lysosome] + 158 Pi [lysosome] + 8 proline [lysosome] + 14 serine [lysosome] + 12 threonine [lysosome] + 8 tryptophan [lysosome] + 4 tyrosine [lysosome] + 24 valine [lysosome]. (No16), encoded by CTSF.
- 7.716e-07 prot_P14091 [extracellular] + pmet_HMR_5282 [lysosome] -> 158 ADP [lysosome] + 39 alanine [lysosome] + 34 arginine [lysosome] + asparagine [lysosome] + 11 aspartate [lysosome] + 2 cysteine [lysosome] + 40 glutamate [lysosome] + 32 glutamine [lysosome] + 18 glycine [lysosome] + 2 histidine [lysosome] + 2 isoleucine [lysosome] + 41 leucine [lysosome] + 13 lysine [lysosome] + 8 methionine [lysosome] + 4 phenylalanine [lysosome] + 158 Pi [lysosome] + 8 proline [lysosome] + 14 serine [lysosome] + 12 threonine [lysosome] + 8 tryptophan [lysosome] + 4 tyrosine [lysosome] + 24 valine [lysosome]. (No17), encoded by CTSE.
- 7.6313e-07 prot_P43234 [extracellular] + pmet_HMR_5282 [lysosome] -> 158 ADP [lysosome] + 39 alanine [lysosome] + 34 arginine [lysosome] + asparagine [lysosome] + 11 aspartate [lysosome] + 2 cysteine [lysosome] + 40 glutamate [lysosome] + 32 glutamine [lysosome] + 18 glycine [lysosome] + 2 histidine [lysosome] + 2 isoleucine [lysosome] + 41 leucine [lysosome] + 13 lysine [lysosome] + 8 methionine [lysosome] + 4 phenylalanine [lysosome] + 158 Pi [lysosome] + 8 proline [lysosome] + 14 serine [lysosome] + 12 threonine [lysosome] + 8 tryptophan [lysosome] + 4 tyrosine [lysosome] + 24 valine [lysosome]. (No18), encoded by CTSO.